KBase model GCF_000255295.1: Phenylalanine metabolism
Organism: Corallococcus coralloides DSM 2259
7 reactions and 8 genes.
The model file names no subsystems; reactions are grouped by the subsystem or pathway that their identifiers have in BiGG, VMH, KEGG or MetaCyc, so a group may be only a fragment of its pathway.

1. 2-phenylacetamide amidohydrolase, EC 3.5.1.4
   H2O + H+ + 2-Phenylacetamide <=> NH3 + PACT  (cytosol)
   Genes: COCOR_RS30100
   KEGG R02540

2. 3-(2-hydroxyphenyl)propanoate,NADH2:oxygen oxidoreductase(3-hydroxylating), EC 1.14.13.4
   NADH + O2 + H+ + Melilotate => H2O + NAD + 2,3-Dihydroxyphenylpropanoate  (cytosol)
   Genes: COCOR_RS22515
   KEGG R03369

3. (S)-3-hydroxyacyl-CoA:NAD+ oxidoreductase, EC 1.1.1.157, 1.1.1.35
   NAD + 4 H+ + (3S)-3-Hydroxyadipyl-CoA <=> NADH + 3-Oxoadipyl-CoA  (cytosol)
   Genes: COCOR_RS10805 and COCOR_RS10955 and COCOR_RS11770
   KEGG R06941

4. (2E)-3-(3-hydroxyphenyl)prop-2-enoate,NADH:oxygen oxidoreductase (2-hydroxylating), EC 1.14.13.127
   NADH + O2 + H+ + 3-Coumaric acid => H2O + NAD + 2,3-dihydroxicinnamic acid  (cytosol)
   Genes: COCOR_RS22515
   KEGG R06787

5. 3-(3-hydroxyphenyl)propanoate,NADH:oxygen oxidoreductase (2-hydroxylating), EC 1.14.13.127
   NADH + O2 + H+ + Dihydro-3-coumaric acid => H2O + NAD + 2,3-Dihydroxyphenylpropanoate  (cytosol)
   Genes: COCOR_RS22515
   KEGG R06786

6. L-Phenylalanine:2-oxoglutarate aminotransferase, EC 2.6.1.1, 2.6.1.5, 2.6.1.57
   2-Oxoglutarate + L-Phenylalanine <=> L-Glutamate + Phenylpyruvate  (cytosol)
   Genes: COCOR_RS18560 or COCOR_RS39100
   KEGG R00694

7. Phenylpyruvate:oxygen oxidoreductase (hydroxylating,decarboxylating), EC 1.13.11.27
   O2 + Phenylpyruvate => CO2 + 2-Hydroxyphenylacetate  (cytosol)
   Genes: COCOR_RS34770
   KEGG R01372